AGORA2 Enterococcus faecalis B4259: Purine synthesis
Organism: Enterococcus faecalis B4259
11 reactions and 12 genes.

reaction | equation | compartment | EC | gene rule | PMID
ADSL1r: adenylsuccinate lyase | N6-(1,2-Dicarboxyethyl)-AMP <-> AMP + Fumarate | cytosol | 4.3.2.2 | SQC_RS14500 | -
ADSL2r: adenylosuccinate lyase | (S)-2-[5-Amino-1-(5-phospho-D-ribosyl)imidazole-4-carboxamido]succinate <-> 5-Amino-1-(5-Phospho-D-ribosyl)imidazole-4-carboxamide + Fumarate | cytosol | 4.3.2.2 | SQC_RS14500 | -
AICART: Phosphoribosylaminoimidazolecarboxamide Formyltransferase | 10-Formyltetrahydrofolate + 5-Amino-1-(5-Phospho-D-ribosyl)imidazole-4-carboxamide <-> 5-Formamido-1-(5-phospho-D-ribosyl)imidazole-4-carboxamide + 5,6,7,8-Tetrahydrofolate | cytosol | 2.1.2.3 | 1157403.3.1812_12.peg | -
IMPC: IMP Cyclohydrolase | H2O + IMP <-> 5-Formamido-1-(5-phospho-D-ribosyl)imidazole-4-carboxamide | cytosol | 2.1.2.3, 3.5.4.10 | 1157403.3.1812_12.peg | -
GLUPRT: Glutamine Phosphoribosyldiphosphate Amidotransferase | L-glutamine + H2O + 5-Phospho-alpha-D-ribose 1-diphosphate -> L-glutamate + Diphosphate + 5-Phospho-beta-D-ribosylamine | cytosol | 2.4.2.14 | 1157403.3.1815.peg | -
PRAGS: phosphoribosylglycinamide synthetase | ATP + Glycine + 5-Phospho-beta-D-ribosylamine -> ADP + N1-(5-Phospho-D-ribosyl)glycinamide + H+ + phosphate | cytosol | 6.3.4.13 | 1157403.3.1811.peg | -
GARFTi: phosphoribosylglycinamide formyltransferase, irreversible | 10-Formyltetrahydrofolate + N1-(5-Phospho-D-ribosyl)glycinamide -> N2-Formyl-N1-(5-phospho-D-ribosyl)glycinamide + H+ + 5,6,7,8-Tetrahydrofolate | cytosol | 2.1.2.2 | 1157403.3.1813_3.peg | -
PRFGS: Phosphoribosylformylglycinamidine Synthase | ATP + N2-Formyl-N1-(5-phospho-D-ribosyl)glycinamide + L-glutamine + H2O -> ADP + 2-(Formamido)-N1-(5-phospho-D-ribosyl)acetamidine + L-glutamate + H+ + phosphate | cytosol | 6.3.5.3 | 1157403.3.1816_5.peg or 1157403.3.1817_6.peg or 1157403.3.1818_7.peg | -
PRAIS: phosphoribosylaminoimidazole synthase | ATP + 2-(Formamido)-N1-(5-phospho-D-ribosyl)acetamidine -> ADP + 5-amino-1-(5-phospho-D-ribosyl)imidazole + 2 H+ + phosphate | cytosol | 6.3.3.1 | 1157403.3.1814_8.peg | -
AIRC4: Phosphoribosylaminoimidazole carboxylase | 5-amino-1-(5-phospho-D-ribosyl)imidazole + ATP + Bicarbonate -> 5-amino-1-(5-phospho-D-ribosyl)imidazole-4-carboxylate + ADP + H+ + phosphate | cytosol | 4.1.1.21 | 1157403.3.1820_9.peg or 1157403.3.2312_15.peg | -
PRASCSi: phosphoribosylaminoimidazolesuccinocarboxamide synthase | 5-amino-1-(5-phospho-D-ribosyl)imidazole-4-carboxylate + L-aspartate + ATP -> (S)-2-[5-Amino-1-(5-phospho-D-ribosyl)imidazole-4-carboxamido]succinate + ADP + H+ + phosphate | cytosol | 6.3.2.6 | 1157403.3.1819_10.peg | -